Tetrahydrobiopterin metabolism in Escherichia coli PA11
Subsystem of AGORA2 Escherichia coli PA11, a genome-scale metabolic model of Escherichia coli PA11, version 2.01. It holds 3 reactions and 2 genes.

reaction | equation | compartment | EC | gene rule | PMID
DHPR: 6, 7-Dihydropteridine Reductase | 6,7-dihydrobiopterin + H+ + NADH => NAD+ + 5,6,7,8-tetrahydrobiopterin | cytosol | 1.5.1.34 | BB94_RS19965 | -
GTPCI: GTP Cyclohydrolase I | GTP + H2O => 7,8-dihydroneopterin 3-triphosphate(4-) + Formate + H+ | cytosol | 3.5.4.16 | 1051349.3.2780_1.peg | -
r0398: NADPH:6, 7-Dihydropteridine Oxidoreductase Ec:1.5.1.34 | 6,7-dihydrobiopterin + H+ + NADPH => NADP+ + 5,6,7,8-tetrahydrobiopterin | cytosol | - | BB94_RS19965 | -

Genes: BB94_RS19965, 1051349.3.2780_1.peg